One subsystem of KBase model GCF_000174395.2, a genome-scale metabolic model of Enterococcus faecium DO: 3 reactions and 4 genes.
The model file names no subsystems; reactions are grouped by the subsystem or pathway that their identifiers have in BiGG, VMH, KEGG or MetaCyc, so a group may be only a fragment of its pathway.

reaction | equation | compartment | EC | gene rule | PMID
ATP:D-fructose-6-phosphate 1-phosphotransferase | ATP + D-fructose-6-phosphate <=> ADP + H+ + D-fructose-1,6-bisphosphate | cytosol | 2.7.1.11 | HMPREF0351_11001 | -
D-Fructose-1,6-bisphosphate 1-phosphohydrolase | H2O + D-fructose-1,6-bisphosphate => Phosphate + D-fructose-6-phosphate | cytosol | 3.1.3.11 | HMPREF0351_12098 | -
D-fructose-1,6-bisphosphate D-glyceraldehyde-3-phosphate-lyase (glycerone-phosphate-forming) | D-fructose-1,6-bisphosphate <=> Glycerone-phosphate + Glyceraldehyde3-phosphate | cytosol | 4.1.2.13 | HMPREF0351_10367 and HMPREF0351_10721 | -

Subsystem: Methane metabolism